Pyrimidine metabolism in Mycoplasma gallisepticum NY01_2001.047-5-1P
Subsystem of Path2Models BMID000000142270, a genome-scale metabolic model of Mycoplasma gallisepticum NY01_2001.047-5-1P. It holds 44 reactions and 28 genes.
The model assigns no subsystems; reactions are grouped by the KEGG pathway of their KEGG reaction, so a group may be only a fragment of its pathway. Arrows are two-way because the pipeline did not curate directions.

1. ATP:UMP phosphotransferase, EC 2.7.4.14, 2.7.4.22, 2.7.4.25, 2.7.4.4
   UDP + ADP <=> ATP + UMP(2-)  (intracellular)
   Genes: HFMG01NYA_0647 or HFMG01NYA_1231
   KEGG R00158

2. UMP:diphosphate phospho-alpha-D-ribosyltransferase, EC 2.4.2.9
   uracil + 5-phosphoribosyl diphosphate <=> diphosphate(3-) + UMP(2-)  (intracellular)
   Genes: HFMG01NYA_2284
   KEGG R00966

3. UTP:RNA uridylyltransferase, EC 2.7.7.48, 2.7.7.52, 2.7.7.6
   diphosphate(3-) + A 3'-phosphopolynucleotide <=> UTP (3-) + A 3'-phosphopolynucleotide  (intracellular)
   Genes: HFMG01NYA_1742 or HFMG01NYA_1764 or HFMG01NYA_4890 or HFMG01NYA_5097
   KEGG R00443

4. CTP:RNA cytidylyltransferase (DNA-directed), EC 2.7.7.48, 2.7.7.6
   A 3'-phosphopolynucleotide + CTP(3-) <=> diphosphate(3-) + A 3'-phosphopolynucleotide  (intracellular)
   Genes: HFMG01NYA_1742 or HFMG01NYA_1764 or HFMG01NYA_4890 or HFMG01NYA_5097
   KEGG R00442

5. Deoxycytidine triphosphate:DNA deoxynucleotidyltransferase (DNA-directed), EC 2.7.7.7
   diphosphate(3-) + DNA <=> dCTP(3-) + DNA  (intracellular)
   Genes: HFMG01NYA_0674 or HFMG01NYA_1975 or HFMG01NYA_1988 or HFMG01NYA_4406 or HFMG01NYA_4744 or HFMG01NYA_5571 or HFMG01NYA_5632
   KEGG R00377

6. dCTP:uridine 5'-phosphotransferase, EC 2.7.1.48
   2 H(+) + dCDP + UMP(2-) <=> uridine + dCTP(3-)  (intracellular)
   Genes: HFMG01NYA_3441
   KEGG R02327

7. dCTP:cytidine 5'-phosphotransferase, EC 2.7.1.48
   2 H(+) + CMP + dCDP <=> cytidine + dCTP(3-)  (intracellular)
   Genes: HFMG01NYA_3441
   KEGG R02371

8. ATP:cytidine 5'-phosphotransferase, EC 2.7.1.-, 2.7.1.48, 2.7.1.76
   H(+) + CMP + ADP <=> ATP + cytidine  (intracellular)
   Genes: HFMG01NYA_3441
   KEGG R00513

9. UTP:cytidine 5'-phosphotransferase, EC 2.7.1.48
   2 H(+) + UDP + CMP <=> UTP (3-) + cytidine  (intracellular)
   Genes: HFMG01NYA_3441
   KEGG R00516

10. GTP:cytidine 5'-phosphotransferase, EC 2.7.1.-, 2.7.1.48
   H(+) + cytidine + GTP <=> H(+) + GDP(2-) + CMP  (intracellular)
   Genes: HFMG01NYA_3441
   KEGG R00517

11. GTP:uridine 5'-phosphotransferase, EC 2.7.1.48
   H(+) + uridine + GTP <=> H(+) + GDP(2-) + UMP(2-)  (intracellular)
   Genes: HFMG01NYA_3441
   KEGG R00968

12. ATP:uridine 5'-phosphotransferase, EC 2.7.1.48
   H(+) + ADP + UMP(2-) <=> uridine + ATP  (intracellular)
   Genes: HFMG01NYA_3441
   KEGG R00964

13. UTP:uridine 5'-phosphotransferase, EC 2.7.1.48
   2 H(+) + UDP + UMP(2-) <=> UTP (3-) + uridine  (intracellular)
   Genes: HFMG01NYA_3441
   KEGG R00967

14. ITP:uridine 5'-phosphotransferase, EC 2.7.1.48
   2 H(+) + UMP(2-) + IDP <=> uridine + ITP(3-)  (intracellular)
   Genes: HFMG01NYA_3441
   KEGG R00970

15. ITP:cytidine 5'-phosphotransferase, EC 2.7.1.48
   2 H(+) + CMP + IDP <=> cytidine + ITP(3-)  (intracellular)
   Genes: HFMG01NYA_3441
   KEGG R00962

16. dATP:cytidine 5'-phosphotransferase, EC 2.7.1.48
   H(+) + CMP + dADP <=> dATP + cytidine  (intracellular)
   Genes: HFMG01NYA_3441
   KEGG R01548

17. dGTP:cytidine 5'-phosphotransferase, EC 2.7.1.48
   2 H(+) + CMP + dGDP <=> cytidine + dGTP(3-)  (intracellular)
   Genes: HFMG01NYA_3441
   KEGG R02091

18. dTTP:cytidine 5'-phosphotransferase, EC 2.7.1.48
   2 H(+) + dTDP + CMP <=> cytidine + dTTP(3-)  (intracellular)
   Genes: HFMG01NYA_3441
   KEGG R02096

19. dUTP:cytidine 5'-phosphotransferase, EC 2.7.1.48
   2 H(+) + CMP + dUDP <=> cytidine + dUTP(3-)  (intracellular)
   Genes: HFMG01NYA_3441
   KEGG R02372

20. Cytidine aminohydrolase, EC 3.5.4.5
   H(+) + H2O + cytidine <=> NH4(+) + uridine  (intracellular)
   Genes: HFMG01NYA_4515
   KEGG R01878

21. UTP:ammonia ligase (ADP-forming), EC 6.3.4.2
   2 H(+) + CTP(3-) + ADP + phosphate <=> UTP (3-) + NH4(+) + ATP  (intracellular)
   Genes: HFMG01NYA_1484
   KEGG R00571

22. dCMP aminohydrolase, EC 3.5.4.12, 3.5.4.14
   H(+) + H2O + dCMP(2-) <=> NH4(+) + dUMP  (intracellular)
   Genes: HFMG01NYA_0349
   KEGG R01663

23. dUTP nucleotidohydrolase, EC 3.6.1.19, 3.6.1.23
   H2O + dUTP(3-) <=> H(+) + diphosphate(3-) + dUMP  (intracellular)
   Genes: HFMG01NYA_1706
   KEGG R02100

24. ATP:dUMP phosphotransferase, EC 2.7.4.14, 2.7.4.22, 2.7.4.25, 2.7.4.4, 2.7.4.9, 2.7.4.-
   dUDP + ADP <=> dUMP + ATP  (intracellular)
   Genes: HFMG01NYA_5578
   KEGG R02098

25. ATP:deoxyuridine 5'-phosphotransferase, EC 2.7.1.21, 2.7.1.76
   H(+) + dUMP + ADP <=> ATP + 2'-deoxyuridine  (intracellular)
   Genes: HFMG01NYA_5109
   KEGG R02099

26. Deoxycytidine aminohydrolase, EC 3.5.4.14, 3.5.4.5
   H(+) + H2O + 2'-deoxycytidine <=> NH4(+) + 2'-deoxyuridine  (intracellular)
   Genes: HFMG01NYA_4515
   KEGG R02485

27. deoxyuridine:orthophosphate 2-deoxy-D-ribosyltransferase, EC 2.4.2.1, 2.4.2.2, 2.4.2.23, 2.4.2.4
   2'-deoxyuridine + phosphate <=> uracil + 2-deoxy-alpha-D-ribose 1-phosphate(2-)  (intracellular)
   Genes: HFMG01NYA_4528
   KEGG R02484

28. 5,10-Methylenetetrahydrofolate:dUMP C-methyltransferase, EC 2.1.1.45
   (6R)-5,10-methylenetetrahydrofolate + dUMP <=> dTMP + dihydrofolate(2-)  (intracellular)
   Genes: HFMG01NYA_0345
   KEGG R02101

29. ATP:dTMP phosphotransferase, EC 2.7.4.12, 2.7.4.9
   dTDP + ADP <=> dTMP + ATP  (intracellular)
   Genes: HFMG01NYA_5578
   KEGG R02094

30. ATP:thymidine 5'-phosphotransferase, EC 2.7.1.21
   H(+) + dTMP + ADP <=> ATP + thymidine  (intracellular)
   Genes: HFMG01NYA_5109
   KEGG R01567

31. deoxythymidine triphosphate:DNA deoxynucleotidyltransferase (DNA-directed), EC 2.7.7.7
   diphosphate(3-) + DNA <=> dTTP(3-) + DNA  (intracellular)
   Genes: HFMG01NYA_0674 or HFMG01NYA_1975 or HFMG01NYA_1988 or HFMG01NYA_4406 or HFMG01NYA_4744 or HFMG01NYA_5571 or HFMG01NYA_5632
   KEGG R00378

32. dTTP:uridine 5'-phosphotransferase, EC 2.7.1.48
   2 H(+) + dTDP + UMP(2-) <=> uridine + dTTP(3-)  (intracellular)
   Genes: HFMG01NYA_3441
   KEGG R02097

33. dATP:uridine 5'-phosphotransferase, EC 2.7.1.48
   H(+) + dADP + UMP(2-) <=> dATP + uridine  (intracellular)
   Genes: HFMG01NYA_3441
   KEGG R01549

34. dGTP:uridine 5'-phosphotransferase, EC 2.7.1.48
   2 H(+) + dGDP + UMP(2-) <=> uridine + dGTP(3-)  (intracellular)
   Genes: HFMG01NYA_3441
   KEGG R01880

35. dUTP:uridine 5'-phosphotransferase, EC 2.7.1.48
   2 H(+) + dUDP + UMP(2-) <=> uridine + dUTP(3-)  (intracellular)
   Genes: HFMG01NYA_3441
   KEGG R02332

36. UTP:L-glutamine amido-ligase (ADP-forming), EC 6.3.4.2
   2 H(+) + CTP(3-) + ADP + L-glutamate + phosphate <=> UTP (3-) + H2O + ATP + L-glutamine zwitterion  (intracellular)
   Genes: HFMG01NYA_1484
   KEGG R00573

37. Cytidine:orthophosphate alpha-D-ribosyltransferase, EC 2.4.2.2
   cytidine + phosphate <=> alpha-D-ribose 1-phosphate(2-) + cytosine  (intracellular)
   Genes: HFMG01NYA_4525
   KEGG R02296

38. Cytidine ribohydrolase, EC 3.2.2.1, 3.2.2.3, 3.2.2.8
   H2O + cytidine <=> beta-D-ribose + cytosine  (intracellular)
   Genes: HFMG01NYA_4525
   KEGG R02137

39. ATP:CMP phosphotransferase, EC 2.7.4.14, 2.7.4.25, 2.7.4.3
   CDP + ADP <=> ATP + CMP  (intracellular)
   Genes: HFMG01NYA_1231
   KEGG R00512

40. 2'-Deoxyuridine 5'-diphosphate:oxidized-thioredoxin 2'-oxidoreductase, EC 1.17.4.1
   thioredoxin + UDP <=> thioredoxin disulfide + H2O + dUDP  (intracellular)
   Genes: HFMG01NYA_0329 or HFMG01NYA_0341
   KEGG R02018

41. NADPH:oxidized-thioredoxin oxidoreductase, EC 1.6.4.5, 1.8.1.9
   H(+) + thioredoxin disulfide + NADPH <=> thioredoxin + NADP(+)  (intracellular)
   Genes: HFMG01NYA_2583 or HFMG01NYA_3539
   KEGG R02016

42. 2'-Deoxycytidine diphosphate:oxidized-thioredoxin 2'-oxidoreductase, EC 1.17.4.1
   thioredoxin + CDP <=> thioredoxin disulfide + H2O + dCDP  (intracellular)
   Genes: HFMG01NYA_0329 or HFMG01NYA_0341
   KEGG R02024

43. ATP:dCMP phosphotransferase, EC 2.7.4.14, 2.7.4.25, 2.7.4.-
   dCDP + ADP <=> dCMP(2-) + ATP  (intracellular)
   Genes: HFMG01NYA_1231
   KEGG R01665

44. dCDP nucleotidohydrolase, EC 3.6.1.12, 3.6.1.15, 3.6.1.19, 3.6.1.6, 3.6.1.9
   H2O + dCDP <=> H(+) + dCMP(2-) + phosphate  (intracellular)
   Genes: HFMG01NYA_1231
   KEGG R01667

Genes: HFMG01NYA_0329, HFMG01NYA_0341, HFMG01NYA_0647, HFMG01NYA_1231, HFMG01NYA_1742, HFMG01NYA_1764, HFMG01NYA_4890, HFMG01NYA_5097, HFMG01NYA_1484, HFMG01NYA_2284, HFMG01NYA_3441, HFMG01NYA_4515, HFMG01NYA_4525, HFMG01NYA_2583, HFMG01NYA_3539, HFMG01NYA_0674, HFMG01NYA_1975, HFMG01NYA_1988, HFMG01NYA_4406, HFMG01NYA_4744, HFMG01NYA_5571, HFMG01NYA_5632, HFMG01NYA_0349, HFMG01NYA_1706, HFMG01NYA_5578, HFMG01NYA_5109, HFMG01NYA_4528, HFMG01NYA_0345